One subsystem of AGORA2 Escherichia coli O111 H8 str CVM9634, a genome-scale metabolic model of Escherichia coli O111 H8 str CVM9634, version 2.01: 1131 reactions (part 4 of 5).

676. Ketoprofen (2-(3-Benzoylphenyl)Propionic Acid) diffusion extracellular to periplasm
   Ketoprofen (2-(3-Benzoylphenyl)Propionic Acid) [extracellular space] <-> Ketoprofen (2-(3-Benzoylphenyl)Propionic Acid) [periplasm]

677. potassium diffusion extracellular to periplasm
   potassium [extracellular space] <-> potassium [periplasm]

678. potassium transport via uniport reversible (facilitated diffusion), periplasmatic
   potassium [periplasm] <-> potassium [cytosol]

679. potassium proton antiporter irreversible, periplasmatic
   H+ [periplasm] + potassium [cytosol] -> H+ [cytosol] + potassium [periplasm]

680. Lactulose diffusion extracellular to periplasm
   Lactulose [extracellular space] <-> Lactulose [periplasm]

681. Lactulose transport via proton symport, periplasmatic
   H+ [periplasm] + Lactulose [periplasm] <-> H+ [cytosol] + Lactulose [cytosol]

682. D-lactate diffusion extracellular to periplasm
   D-lactate [extracellular space] <-> D-lactate [periplasm]

683. D-Lactate Transport via Proton Symport, periplasmatic
   H+ [periplasm] + D-lactate [periplasm] <-> H+ [cytosol] + D-lactate [cytosol]

684. L-lactate diffusion extracellular to periplasm
   L-lactate [extracellular space] <-> L-lactate [periplasm]

685. L-Lactate Reversible Transport via Proton Symport, periplasmatic
   H+ [periplasm] + L-lactate [periplasm] <-> H+ [cytosol] + L-lactate [cytosol]

686. Lactose diffusion extracellular to periplasm
   Lactose [extracellular space] <-> Lactose [periplasm]

687. lactose transport via ABC system (import), periplasmatic
   ATP [cytosol] + H2O [cytosol] + Lactose [periplasm] -> ADP [cytosol] + H+ [cytosol] + Lactose [cytosol] + phosphate [cytosol]

688. Lactose transport via proton symport, periplasmatic
   H+ [periplasm] + Lactose [periplasm] <-> H+ [cytosol] + Lactose [cytosol]

689. L-cysteate(1-) diffusion extracellular to periplasm
   L-cysteate(1-) [extracellular space] <-> L-cysteate(1-) [periplasm]

690. L-cysteate transport via ABC system, periplasmatic
   L-cysteate(1-) [periplasm] + ATP [cytosol] + H2O [cytosol] -> L-cysteate(1-) [cytosol] + ADP [cytosol] + H+ [cytosol] + phosphate [cytosol]

691. L-leucine diffusion extracellular to periplasm
   L-leucine [extracellular space] <-> L-leucine [periplasm]

692. L-leucine transport via ABC system, periplasmatic
   ATP [cytosol] + H2O [cytosol] + L-leucine [periplasm] -> ADP [cytosol] + H+ [cytosol] + L-leucine [cytosol] + phosphate [cytosol]

693. L-leucine reversible transport via proton symport, periplasmatic
   H+ [periplasm] + L-leucine [periplasm] <-> H+ [cytosol] + L-leucine [cytosol]

694. beta-glucuronidase reaction product export Losartan-E3174/ losartan-M6, periplasmatic
   Losartan-E3174/ losartan-M6 [cytosol] -> Losartan-E3174/ losartan-M6 [periplasm]

695. Losartan-E3174/ losartan-M6 diffusion extracellular to periplasm
   Losartan-E3174/ losartan-M6 [extracellular space] <-> Losartan-E3174/ losartan-M6 [periplasm]

696. Losartan-N1-glucuronide diffusion extracellular to periplasm
   Losartan-N1-glucuronide [extracellular space] <-> Losartan-N1-glucuronide [periplasm]

697. Glucuronate transport in via proton symport Losartan-N1-glucuronide, periplasmatic
   H+ [periplasm] + Losartan-N1-glucuronide [periplasm] -> H+ [cytosol] + Losartan-N1-glucuronide [cytosol]

698. Losartan-M4 (glucuronide derivative) diffusion extracellular to periplasm
   Losartan-M4 (glucuronide derivative) [extracellular space] <-> Losartan-M4 (glucuronide derivative) [periplasm]

699. Glucuronate transport in via proton symport Losartan-M4 (glucuronide derivative), periplasmatic
   H+ [periplasm] + Losartan-M4 (glucuronide derivative) [periplasm] -> H+ [cytosol] + Losartan-M4 (glucuronide derivative) [cytosol]

700. Losartan-N2-glucuronide / Losartan-M7 diffusion extracellular to periplasm
   Losartan-N2-glucuronide / Losartan-M7 [extracellular space] <-> Losartan-N2-glucuronide / Losartan-M7 [periplasm]

701. Glucuronate transport in via proton symport Losartan-N2-glucuronide / Losartan-M7, periplasmatic
   H+ [periplasm] + Losartan-N2-glucuronide / Losartan-M7 [periplasm] -> H+ [cytosol] + Losartan-N2-glucuronide / Losartan-M7 [cytosol]

702. beta-glucuronidase reaction product export Losartan, periplasmatic
   Losartan [cytosol] -> Losartan [periplasm]

703. Losartan diffusion extracellular to periplasm
   Losartan [extracellular space] <-> Losartan [periplasm]

704. L-lysine diffusion extracellular to periplasm
   L-lysine [extracellular space] <-> L-lysine [periplasm]

705. L-lysine reversible transport via proton symport, periplasmatic
   H+ [periplasm] + L-lysine [periplasm] <-> H+ [cytosol] + L-lysine [cytosol]

706. L-lysine transport out via proton antiport (cytoplasm to extracellular), periplasmatic
   H+ [periplasm] + L-lysine [cytosol] -> H+ [cytosol] + L-lysine [periplasm]

707. Maltohexaose diffusion extracellular to periplasm
   Maltohexaose [extracellular space] <-> Maltohexaose [periplasm]

708. maltohexaose transport via ABC system, periplasmatic
   ATP [cytosol] + H2O [cytosol] + Maltohexaose [periplasm] -> ADP [cytosol] + H+ [cytosol] + Maltohexaose [cytosol] + phosphate [cytosol]

709. maltotriose diffusion extracellular to periplasm
   maltotriose [extracellular space] <-> maltotriose [periplasm]

710. Maltotriose transport via ABC system, periplasmatic, EC 3.6.3
   ATP [cytosol] + H2O [cytosol] + maltotriose [periplasm] -> ADP [cytosol] + H+ [cytosol] + maltotriose [cytosol] + phosphate [cytosol]

711. Maltose diffusion extracellular to periplasm
   Maltose [extracellular space] <-> Maltose [periplasm]

712. maltose transport via ABC system, periplasmatic, EC 3.6.3.19
   ATP [cytosol] + H2O [cytosol] + Maltose [periplasm] -> ADP [cytosol] + H+ [cytosol] + Maltose [cytosol] + phosphate [cytosol]

713. maltose transport via PEP:Pyr PTS, periplasmatic
   Maltose [periplasm] + Phosphoenolpyruvate [cytosol] -> Maltose 6-phosphate [cytosol] + Pyruvate [cytosol]

714. (S)-malate(2-) diffusion extracellular to periplasm
   L-malate [extracellular space] <-> L-malate [periplasm]

715. Malate transport via proton symport (2 H), periplasmatic
   2 H+ [periplasm] + L-malate [periplasm] -> 2 H+ [cytosol] + L-malate [cytosol]

716. D-Mannose 6-phosphate diffusion extracellular to periplasm
   D-Mannose 6-phosphate [extracellular space] <-> D-Mannose 6-phosphate [periplasm]

717. Mannose-6-phosphate transport via phosphate antiport, periplasmatic
   D-Mannose 6-phosphate [periplasm] + 2 phosphate [cytosol] -> D-Mannose 6-phosphate [cytosol] + 2 phosphate [periplasm]

718. mannotriose (beta-1,4) diffusion extracellular to periplasm
   mannotriose (beta-1,4) [extracellular space] <-> mannotriose (beta-1,4) [periplasm]

719. mannotriose transport via ABC transporter, periplasmatic
   ATP [cytosol] + H2O [cytosol] + mannotriose (beta-1,4) [periplasm] -> ADP [cytosol] + H+ [cytosol] + mannotriose (beta-1,4) [cytosol] + phosphate [cytosol]

720. D-Mannose diffusion extracellular to periplasm
   D-Mannose [extracellular space] <-> D-Mannose [periplasm]

721. mannose transport via ABC transporter, periplasmatic
   ATP [cytosol] + H2O [cytosol] + D-Mannose [periplasm] -> ADP [cytosol] + H+ [cytosol] + D-Mannose [cytosol] + phosphate [cytosol]

722. D-mannose transport via PEP:Pyr PTS, periplasmatic
   D-Mannose [periplasm] + Phosphoenolpyruvate [cytosol] -> D-Mannose 6-phosphate [cytosol] + Pyruvate [cytosol]

723. Midazolam-Glucuronide diffusion extracellular to periplasm
   Midazolam-Glucuronide [extracellular space] <-> Midazolam-Glucuronide [periplasm]

724. Glucuronate transport in via proton symport Midazolam-glucuronide, periplasmatic
   H+ [periplasm] + Midazolam-Glucuronide [periplasm] -> H+ [cytosol] + Midazolam-Glucuronide [cytosol]

725. Midazolam Glucuronide diffusion extracellular to periplasm
   Midazolam Glucuronide [extracellular space] <-> Midazolam Glucuronide [periplasm]

726. Glucuronate transport in via proton symport Midazolam Glucuronide, periplasmatic
   H+ [periplasm] + Midazolam Glucuronide [periplasm] -> H+ [cytosol] + Midazolam Glucuronide [cytosol]

727. beta-glucuronidase reaction product export Midazolam, periplasmatic
   Midazolam [cytosol] -> Midazolam [periplasm]

728. Midazolam diffusion extracellular to periplasm
   Midazolam [extracellular space] <-> Midazolam [periplasm]

729. Melibiose diffusion extracellular to periplasm
   Melibiose [extracellular space] <-> Melibiose [periplasm]

730. Melibiose transport in via symport, reversible, periplasmatic
   H+ [periplasm] + Melibiose [periplasm] <-> H+ [cytosol] + Melibiose [cytosol]

731. methanol diffusion extracellular to periplasm
   methanol [extracellular space] <-> methanol [periplasm]

732. Methanol Diffusion, periplasmatic
   methanol [periplasm] <-> methanol [cytosol]

733. L-methionyl-L-alanine diffusion extracellular to periplasm
   L-methionyl-L-alanine [extracellular space] <-> L-methionyl-L-alanine [periplasm]

734. L-methionyl-L-alanine transport via ABC system, periplasmatic
   ATP [cytosol] + H2O [cytosol] + L-methionyl-L-alanine [periplasm] -> ADP [cytosol] + H+ [cytosol] + L-methionyl-L-alanine [cytosol] + phosphate [cytosol]

735. L-methionine-R-sulfoxide diffusion extracellular to periplasm
   L-methionine-R-sulfoxide [extracellular space] <-> L-methionine-R-sulfoxide [periplasm]

736. L-methionine R-oxide transport via ABC system, periplasmatic
   ATP [cytosol] + H2O [cytosol] + L-methionine-R-sulfoxide [periplasm] -> ADP [cytosol] + H+ [cytosol] + L-methionine-R-sulfoxide [cytosol] + phosphate [cytosol]

737. L-Methionine Sulfoxide diffusion extracellular to periplasm
   L-Methionine Sulfoxide [extracellular space] <-> L-Methionine Sulfoxide [periplasm]

738. L-methionine S-oxide transport via ABC system, periplasmatic
   ATP [cytosol] + H2O [cytosol] + L-Methionine Sulfoxide [periplasm] -> ADP [cytosol] + H+ [cytosol] + L-Methionine Sulfoxide [cytosol] + phosphate [cytosol]

739. D-Methionine diffusion extracellular to periplasm
   D-Methionine [extracellular space] <-> D-Methionine [periplasm]

740. D-methionine transport via ABC system, periplasmatic
   ATP [cytosol] + H2O [cytosol] + D-Methionine [periplasm] -> ADP [cytosol] + H+ [cytosol] + D-Methionine [cytosol] + phosphate [cytosol]

741. L-methionine diffusion extracellular to periplasm
   L-methionine [extracellular space] <-> L-methionine [periplasm]

742. L-methionine transport via ABC system, periplasmatic
   ATP [cytosol] + H2O [cytosol] + L-methionine [periplasm] -> ADP [cytosol] + H+ [cytosol] + L-methionine [cytosol] + phosphate [cytosol]

743. magnesium diffusion extracellular to periplasm
   magnesium [extracellular space] <-> magnesium [periplasm]

744. magnesium transport via ABC system, periplasmatic
   ATP [cytosol] + H2O [cytosol] + magnesium [periplasm] -> ADP [cytosol] + H+ [cytosol] + magnesium [cytosol] + phosphate [cytosol]

745. magnesium transport in/out via permease (no H+), periplasmatic
   magnesium [cytosol] <-> magnesium [periplasm]

746. Misonidazole Glucuronide diffusion extracellular to periplasm
   Misonidazole Glucuronide [extracellular space] <-> Misonidazole Glucuronide [periplasm]

747. Glucuronate transport in via proton symport Misonidazole Glucuronide, periplasmatic
   H+ [periplasm] + Misonidazole Glucuronide [periplasm] -> H+ [cytosol] + Misonidazole Glucuronide [cytosol]

748. beta-glucuronidase reaction product export Misonidazole, periplasmatic
   Misonidazole [cytosol] -> Misonidazole [periplasm]

749. Misonidazole diffusion extracellular to periplasm
   Misonidazole [extracellular space] <-> Misonidazole [periplasm]

750. Menaquinone Secretion/ Uptake (Menaquinone 8), periplasmatic
   Menaquinone 8 [cytosol] <-> Menaquinone 8 [periplasm]

751. Menaquinone 8 diffusion extracellular to periplasm
   Menaquinone 8 [extracellular space] <-> Menaquinone 8 [periplasm]

752. Mn2+ diffusion extracellular to periplasm
   Mn2+ [extracellular space] <-> Mn2+ [periplasm]

753. manganese transport in via proton symport, periplasmatic
   H+ [periplasm] + Mn2+ [periplasm] -> H+ [cytosol] + Mn2+ [cytosol]

754. D-Mannitol diffusion extracellular to periplasm
   D-Mannitol [extracellular space] <-> D-Mannitol [periplasm]

755. mannitol transport via PEP:Pyr PTS, periplasmatic
   D-Mannitol [periplasm] + Phosphoenolpyruvate [cytosol] -> D-Mannitol 1-phosphate [cytosol] + Pyruvate [cytosol]

756. 3-(n-Morpholino)Propanesulfonic Acid diffusion extracellular to periplasm
   3-(n-Morpholino)Propanesulfonic Acid [extracellular space] <-> 3-(n-Morpholino)Propanesulfonic Acid [periplasm]

757. MOPS transport via ABC system, periplasmatic
   ATP [cytosol] + H2O [cytosol] + 3-(n-Morpholino)Propanesulfonic Acid [periplasm] -> ADP [cytosol] + H+ [cytosol] + 3-(n-Morpholino)Propanesulfonic Acid [cytosol] + phosphate [cytosol]

758. Menaquinone 7 secretion, periplasmatic
   Menaquinone 7 [cytosol] -> Menaquinone 7 [periplasm]

759. Menaquinone 7 diffusion extracellular to periplasm
   Menaquinone 7 [extracellular space] <-> Menaquinone 7 [periplasm]

760. Morphine 3-Glucuronide diffusion extracellular to periplasm
   Morphine 3-Glucuronide [extracellular space] <-> Morphine 3-Glucuronide [periplasm]

761. Glucuronate transport in via proton symport Morphine 3-Glucuronide, periplasmatic
   H+ [periplasm] + Morphine 3-Glucuronide [periplasm] -> H+ [cytosol] + Morphine 3-Glucuronide [cytosol]

762. Morphine 6-Glucuronide diffusion extracellular to periplasm
   Morphine 6-Glucuronide [extracellular space] <-> Morphine 6-Glucuronide [periplasm]

763. Glucuronate transport in via proton symport Morphine 6-Glucuronide, periplasmatic
   H+ [periplasm] + Morphine 6-Glucuronide [periplasm] -> H+ [cytosol] + Morphine 6-Glucuronide [cytosol]

764. beta-glucuronidase reaction product export Morphine, periplasmatic
   Morphine [cytosol] -> Morphine [periplasm]

765. Morphine diffusion extracellular to periplasm
   Morphine [extracellular space] <-> Morphine [periplasm]

766. methanesulfonate diffusion extracellular to periplasm
   methanesulfonate [extracellular space] <-> methanesulfonate [periplasm]

767. methanesulfonate transport via ABC system (periplasm), periplasmatic
   ATP [cytosol] + H2O [cytosol] + methanesulfonate [periplasm] -> ADP [cytosol] + H+ [cytosol] + methanesulfonate [cytosol] + phosphate [cytosol]

768. Transport of Thf, Extracellular , periplasmatic
   5-Methyltetrahydrofolate [cytosol] -> 5-Methyltetrahydrofolate [periplasm]

769. Metronidazole Beta-D-Glucuronide diffusion extracellular to periplasm
   Metronidazole Beta-D-Glucuronide [extracellular space] <-> Metronidazole Beta-D-Glucuronide [periplasm]

770. Glucuronate transport in via proton symport Metronidazole Beta-D-Glucuronide, periplasmatic
   H+ [periplasm] + Metronidazole Beta-D-Glucuronide [periplasm] -> H+ [cytosol] + Metronidazole Beta-D-Glucuronide [cytosol]

771. beta-glucuronidase reaction product export Metronidazole, periplasmatic
   Metronidazole [cytosol] -> Metronidazole [periplasm]

772. Metronidazole diffusion extracellular to periplasm
   Metronidazole [extracellular space] <-> Metronidazole [periplasm]

773. Sodium diffusion extracellular to periplasm
   Sodium [extracellular space] <-> Sodium [periplasm]

774. Nicotinic acid transport by proton symport reversible, periplasmatic
   H+ [cytosol] + Nicotinate [cytosol] <-> H+ [periplasm] + Nicotinate [periplasm]

775. Nicotinate diffusion extracellular to periplasm
   Nicotinate [extracellular space] <-> Nicotinate [periplasm]

776. Sodium Proton Antiporter (H:Na Is 1:1), periplasmatic
   H+ [periplasm] + Sodium [cytosol] <-> H+ [cytosol] + Sodium [periplasm]

777. Nicotinamide transport by proton symport reversible, periplasmatic
   H+ [cytosol] + Nicotinamide [cytosol] <-> H+ [periplasm] + Nicotinamide [periplasm]

778. Nicotinamide diffusion extracellular to periplasm
   Nicotinamide [extracellular space] <-> Nicotinamide [periplasm]

779. Nitrosochloramphenicol diffusion extracellular to periplasm
   Nitrosochloramphenicol [extracellular space] <-> Nitrosochloramphenicol [periplasm]

780. Transport of Ammonium ion, periplasmatic
   Ammonium [periplasm] <-> Ammonium [cytosol]

781. Ammonium diffusion extracellular to periplasm
   Ammonium [extracellular space] <-> Ammonium [periplasm]

782. NMN diffusion extracellular to periplasm
   NMN [extracellular space] <-> NMN [periplasm]

783. NMN permease, periplasmatic
   NMN [periplasm] -> NMN [cytosol]

784. Nitrite diffusion extracellular to periplasm
   Nitrite [extracellular space] <-> Nitrite [periplasm]

785. nitrite transport in via proton symport, irreversible, periplasmatic
   H+ [periplasm] + Nitrite [periplasm] -> H+ [cytosol] + Nitrite [cytosol]

786. nitrate transport in via nitrite antiport, periplasmatic
   Nitrite [cytosol] + Nitrate [periplasm] -> Nitrite [periplasm] + Nitrate [cytosol]

787. Nitrate diffusion extracellular to periplasm
   Nitrate [extracellular space] <-> Nitrate [periplasm]

788. nitrate transport via ABC system, periplasmatic, EC 3.6.3.26
   ATP [cytosol] + H2O [cytosol] + Nitrate [periplasm] -> ADP [cytosol] + H+ [cytosol] + Nitrate [cytosol] + phosphate [cytosol]

789. Nisoldipine (M5) Glucuronide diffusion extracellular to periplasm
   Nisoldipine (M5) Glucuronide [extracellular space] <-> Nisoldipine (M5) Glucuronide [periplasm]

790. Glucuronate transport in via proton symport Nisoldipine (M5) Glucuronide, periplasmatic
   H+ [periplasm] + Nisoldipine (M5) Glucuronide [periplasm] -> H+ [cytosol] + Nisoldipine (M5) Glucuronide [cytosol]

791. beta-glucuronidase reaction product export Nisoldipine (M5), periplasmatic
   Nisoldipine (M5) [cytosol] -> Nisoldipine (M5) [periplasm]

792. Nisoldipine (M5) diffusion extracellular to periplasm
   Nisoldipine (M5) [extracellular space] <-> Nisoldipine (M5) [periplasm]

793. Norverapamil Glucuronide diffusion extracellular to periplasm
   Norverapamil Glucuronide [extracellular space] <-> Norverapamil Glucuronide [periplasm]

794. Glucuronate transport in via proton symport Norverapamil Glucuronide, periplasmatic
   H+ [periplasm] + Norverapamil Glucuronide [periplasm] -> H+ [cytosol] + Norverapamil Glucuronide [cytosol]

795. Norverapamil diffusion extracellular to periplasm
   Norverapamil [extracellular space] <-> Norverapamil [periplasm]

796. Nitrazepam, Benzalin, Neozepam diffusion extracellular to periplasm
   Nitrazepam, Benzalin, Neozepam [extracellular space] <-> Nitrazepam, Benzalin, Neozepam [periplasm]

797. N-Hydroxylated Phenacetin Glucuronide diffusion extracellular to periplasm
   N-Hydroxylated Phenacetin Glucuronide [extracellular space] <-> N-Hydroxylated Phenacetin Glucuronide [periplasm]

798. Glucuronate transport in via proton symport N-Hydroxylated Phenacetin Glucuronide, periplasmatic
   N-Hydroxylated Phenacetin Glucuronide [periplasm] + H+ [periplasm] -> N-Hydroxylated Phenacetin Glucuronide [cytosol] + H+ [cytosol]

799. beta-glucuronidase reaction product export N-Hydroxylated Phenacetin, periplasmatic
   N-Hydroxylated Phenacetin [cytosol] -> N-Hydroxylated Phenacetin [periplasm]

800. N-Hydroxylated Phenacetin diffusion extracellular to periplasm
   N-Hydroxylated Phenacetin [extracellular space] <-> N-Hydroxylated Phenacetin [periplasm]

801. O2 transport in via diffusion, periplasmatic
   O2 [periplasm] -> O2 [cytosol]

802. O2 diffusion extracellular to periplasm
   O2 [extracellular space] <-> O2 [periplasm]

803. octadecanoate (n-C18:0) diffusion extracellular to periplasm
   octadecanoate (n-C18:0) [extracellular space] <-> octadecanoate (n-C18:0) [periplasm]

804. Octadecanoate transport via proton symport, periplasmatic
   H+ [periplasm] + octadecanoate (n-C18:0) [periplasm] -> H+ [cytosol] + octadecanoate (n-C18:0) [cytosol]

805. O-Desmethylepigalantamine Glucuronide diffusion extracellular to periplasm
   O-Desmethylepigalantamine Glucuronide [extracellular space] <-> O-Desmethylepigalantamine Glucuronide [periplasm]

806. Glucuronate transport in via proton symport O-Desmethylepigalantamine Glucuronide, periplasmatic
   H+ [periplasm] + O-Desmethylepigalantamine Glucuronide [periplasm] -> H+ [cytosol] + O-Desmethylepigalantamine Glucuronide [cytosol]

807. beta-glucuronidase reaction product export O-Desmethylepigalantamine, periplasmatic
   O-Desmethylepigalantamine [cytosol] -> O-Desmethylepigalantamine [periplasm]

808. O-Desmethylepigalantamine diffusion extracellular to periplasm
   O-Desmethylepigalantamine [extracellular space] <-> O-Desmethylepigalantamine [periplasm]

809. O-Desmethylgalantamine Glucuronide diffusion extracellular to periplasm
   O-Desmethylgalantamine Glucuronide [extracellular space] <-> O-Desmethylgalantamine Glucuronide [periplasm]

810. Glucuronate transport in via proton symport O-Desmethylgalantamine Glucuronide, periplasmatic
   H+ [periplasm] + O-Desmethylgalantamine Glucuronide [periplasm] -> H+ [cytosol] + O-Desmethylgalantamine Glucuronide [cytosol]

811. beta-glucuronidase reaction product export O-Desmethylgalantamine, periplasmatic
   O-Desmethylgalantamine [cytosol] -> O-Desmethylgalantamine [periplasm]

812. O-Desmethylgalantamine diffusion extracellular to periplasm
   O-Desmethylgalantamine [extracellular space] <-> O-Desmethylgalantamine [periplasm]

813. Etravarine Monohydroxylated Glucuronide (M7) diffusion extracellular to periplasm
   Etravarine Monohydroxylated Glucuronide (M7) [extracellular space] <-> Etravarine Monohydroxylated Glucuronide (M7) [periplasm]

814. Glucuronate transport in via proton symport Etravarine Monohydroxylated Glucuronide (M7), periplasmatic
   H+ [periplasm] + Etravarine Monohydroxylated Glucuronide (M7) [periplasm] -> H+ [cytosol] + Etravarine Monohydroxylated Glucuronide (M7) [cytosol]

815. beta-glucuronidase reaction product export Etravarine Monohydroxylated (M1  M2  M3), periplasmatic
   Etravarine Monohydroxylated (M1, M2, M3) [cytosol] -> Etravarine Monohydroxylated (M1, M2, M3) [periplasm]

816. Etravarine Monohydroxylated (M1, M2, M3) diffusion extracellular to periplasm
   Etravarine Monohydroxylated (M1, M2, M3) [extracellular space] <-> Etravarine Monohydroxylated (M1, M2, M3) [periplasm]

817. Phenobarbital O-Glucuronide diffusion extracellular to periplasm
   Phenobarbital O-Glucuronide [extracellular space] <-> Phenobarbital O-Glucuronide [periplasm]

818. Glucuronate transport in via proton symport Phenobarbital O-Glucuronide, periplasmatic
   H+ [periplasm] + Phenobarbital O-Glucuronide [periplasm] -> H+ [cytosol] + Phenobarbital O-Glucuronide [cytosol]

819. beta-glucuronidase reaction product export P-Hydroxyphenobarbital, periplasmatic
   P-Hydroxyphenobarbital [cytosol] -> P-Hydroxyphenobarbital [periplasm]

820. P-Hydroxyphenobarbital diffusion extracellular to periplasm
   P-Hydroxyphenobarbital [extracellular space] <-> P-Hydroxyphenobarbital [periplasm]

821. phenylacetate diffusion extracellular to periplasm
   phenylacetate [extracellular space] <-> phenylacetate [periplasm]

822. phenylacetate transport in via proton symporter, periplasmatic
   H+ [periplasm] + phenylacetate [periplasm] <-> H+ [cytosol] + phenylacetate [cytosol]

823. Lead diffusion extracellular to periplasm
   Lead [extracellular space] <-> Lead [periplasm]

824. Lead (Pb+2) ABC transporter, periplasmatic
   ATP [cytosol] + H2O [cytosol] + Lead [cytosol] -> ADP [cytosol] + H+ [cytosol] + Lead [periplasm] + phosphate [cytosol]

825. p-Cresol diffusion extracellular to periplasm
   p-Cresol [extracellular space] <-> p-Cresol [periplasm]

826. p-cresol transport via proton symport, periplasmatic
   H+ [periplasm] + p-Cresol [periplasm] <-> H+ [cytosol] + p-Cresol [cytosol]

827. Protoheme diffusion extracellular to periplasm
   Protoheme [extracellular space] <-> Protoheme [periplasm]

828. Heme transport via ABC system, periplasmatic
   ATP [cytosol] + H2O [cytosol] + Protoheme [periplasm] -> ADP [cytosol] + H+ [cytosol] + Protoheme [cytosol] + phosphate [cytosol]

829. L-phenylalanine diffusion extracellular to periplasm
   L-phenylalanine [extracellular space] <-> L-phenylalanine [periplasm]

830. L-phenylalanine transport via proton symport, periplasmatic
   H+ [periplasm] + L-phenylalanine [periplasm] -> H+ [cytosol] + L-phenylalanine [cytosol]

831. Transport of L-Phenylalanine  via Diffusion, periplasmatic
   L-phenylalanine [periplasm] <-> L-phenylalanine [cytosol]

832. 3-(3-Hydroxyphenyl)Propionate Glucuronide diffusion extracellular to periplasm
   3-(3-Hydroxyphenyl)Propionate Glucuronide [extracellular space] <-> 3-(3-Hydroxyphenyl)Propionate Glucuronide [periplasm]

833. Glucuronate transport in via proton symport 3-(3-Hydroxyphenyl)Propionate Glucuronide, periplasmatic
   H+ [periplasm] + 3-(3-Hydroxyphenyl)Propionate Glucuronide [periplasm] -> H+ [cytosol] + 3-(3-Hydroxyphenyl)Propionate Glucuronide [cytosol]

834. beta-glucuronidase reaction product export 3-(3-hydroxyphenyl)propionate, periplasmatic
   p-hydroxyphenylpropionic acid [cytosol] -> p-hydroxyphenylpropionic acid [periplasm]

835. p-hydroxyphenylpropionic acid diffusion extracellular to periplasm
   p-hydroxyphenylpropionic acid [extracellular space] <-> p-hydroxyphenylpropionic acid [periplasm]

836. Phenacetin Glucuronide diffusion extracellular to periplasm
   Phenacetin Glucuronide [extracellular space] <-> Phenacetin Glucuronide [periplasm]

837. Glucuronate transport in via proton symport Phenacetin Glucuronide, periplasmatic
   H+ [periplasm] + Phenacetin Glucuronide [periplasm] -> H+ [cytosol] + Phenacetin Glucuronide [cytosol]

838. Pimelate diffusion extracellular to periplasm
   Pimelate [extracellular space] <-> Pimelate [periplasm]

839. pimelate transport via diffusion, reversible, periplasmatic
   Pimelate [periplasm] <-> Pimelate [cytosol]

840. phosphate transport via ABC system, periplasmatic
   ATP [cytosol] + H2O [cytosol] + phosphate [periplasm] -> ADP [cytosol] + H+ [cytosol] + 2 phosphate [cytosol]

841. PIt6b irreversible, periplasmatic
   H+ [periplasm] + phosphate [periplasm] -> H+ [cytosol] + phosphate [cytosol]

842. PIt7ir, periplasmatic
   3 Sodium [periplasm] + phosphate [periplasm] -> 3 Sodium [cytosol] + phosphate [cytosol]

843. hydrogenphosphate diffusion extracellular to periplasm
   phosphate [extracellular space] <-> phosphate [periplasm]

844. (R)-Pantothenate diffusion extracellular to periplasm
   (R)-Pantothenate [extracellular space] <-> (R)-Pantothenate [periplasm]

845. Pantothenate sodium symporter, periplasmatic
   Sodium [periplasm] + (R)-Pantothenate [periplasm] -> Sodium [cytosol] + (R)-Pantothenate [cytosol]

846. Propionate transport via proton symport reversible, periplasmatic
   H+ [cytosol] + Propionate [cytosol] <-> H+ [periplasm] + Propionate [periplasm]

847. propionate diffusion extracellular to periplasm
   Propionate [extracellular space] <-> Propionate [periplasm]

848. Diphosphate export via proton symport, periplasmatic
   H+ [cytosol] + Diphosphate [cytosol] -> H+ [periplasm] + Diphosphate [periplasm]

849. Diphosphate diffusion extracellular to periplasm
   Diphosphate [extracellular space] <-> Diphosphate [periplasm]

850. Phenylpropanoate diffusion extracellular to periplasm
   Phenylpropanoate [extracellular space] <-> Phenylpropanoate [periplasm]

851. 3-phenylpropionate transport via proton symport, reversible, periplasmatic
   H+ [periplasm] + Phenylpropanoate [periplasm] <-> H+ [cytosol] + Phenylpropanoate [cytosol]

852. Probenecid Acyl Beta-D-Glucuronide diffusion extracellular to periplasm
   Probenecid Acyl Beta-D-Glucuronide [extracellular space] <-> Probenecid Acyl Beta-D-Glucuronide [periplasm]

853. Glucuronate transport in via proton symport Probenecid Acyl Beta-D-Glucuronide, periplasmatic
   H+ [periplasm] + Probenecid Acyl Beta-D-Glucuronide [periplasm] -> H+ [cytosol] + Probenecid Acyl Beta-D-Glucuronide [cytosol]

854. beta-glucuronidase reaction product export Probenecid, periplasmatic
   Probenecid [cytosol] -> Probenecid [periplasm]

855. Probenecid diffusion extracellular to periplasm
   Probenecid [extracellular space] <-> Probenecid [periplasm]

856. Prontosil Glucuronide diffusion extracellular to periplasm
   Prontosil Glucuronide [extracellular space] <-> Prontosil Glucuronide [periplasm]

857. Glucuronate transport in via proton symport Prontosil Glucuronide, periplasmatic
   H+ [periplasm] + Prontosil Glucuronide [periplasm] -> H+ [cytosol] + Prontosil Glucuronide [cytosol]

858. beta-glucuronidase reaction product export Prontosil, periplasmatic
   Prontosil [cytosol] -> Prontosil [periplasm]

859. Prontosil diffusion extracellular to periplasm
   Prontosil [extracellular space] <-> Prontosil [periplasm]

860. Propranolol Glucuronide diffusion extracellular to periplasm
   Propranolol Glucuronide [extracellular space] <-> Propranolol Glucuronide [periplasm]

861. Glucuronate transport in via proton symport Propranolol Glucuronide, periplasmatic
   H+ [periplasm] + Propranolol Glucuronide [periplasm] -> H+ [cytosol] + Propranolol Glucuronide [cytosol]

862. beta-glucuronidase reaction product export Propranolol, periplasmatic
   Propranolol [cytosol] -> Propranolol [periplasm]

863. Propranolol diffusion extracellular to periplasm
   Propranolol [extracellular space] <-> Propranolol [periplasm]

864. L-proline diffusion extracellular to periplasm
   L-proline [extracellular space] <-> L-proline [periplasm]

865. Transport of Proline via Pat4, periplasmatic
   L-proline [periplasm] <-> L-proline [cytosol]

866. L-proline transport via ABC system, periplasmatic
   ATP [cytosol] + H2O [cytosol] + L-proline [periplasm] -> ADP [cytosol] + H+ [cytosol] + phosphate [cytosol] + L-proline [cytosol]

867. L proline transport in via proton symport, periplasmatic
   H+ [periplasm] + L-proline [periplasm] -> H+ [cytosol] + L-proline [cytosol]

868. Na+/Proline-L Symporter, periplasmatic
   Sodium [periplasm] + L-proline [periplasm] -> Sodium [cytosol] + L-proline [cytosol]

869. Paroxetine Mii Glucuronide diffusion extracellular to periplasm
   Paroxetine Mii Glucuronide [extracellular space] <-> Paroxetine Mii Glucuronide [periplasm]

870. Glucuronate transport in via proton symport Paroxetine Mii Glucuronide, periplasmatic
   H+ [periplasm] + Paroxetine Mii Glucuronide [periplasm] -> H+ [cytosol] + Paroxetine Mii Glucuronide [cytosol]

871. beta-glucuronidase reaction product export Paroxetine Mii, periplasmatic
   Paroxetine Mii [cytosol] -> Paroxetine Mii [periplasm]

872. Paroxetine Mii diffusion extracellular to periplasm
   Paroxetine Mii [extracellular space] <-> Paroxetine Mii [periplasm]

873. Paroxetine Mi Glucuronide diffusion extracellular to periplasm
   Paroxetine Mi Glucuronide [extracellular space] <-> Paroxetine Mi Glucuronide [periplasm]

874. Glucuronate transport in via proton symport Paroxetine Mi Glucuronide, periplasmatic
   H+ [periplasm] + Paroxetine Mi Glucuronide [periplasm] -> H+ [cytosol] + Paroxetine Mi Glucuronide [cytosol]

875. beta-glucuronidase reaction product export Paroxetine Mi, periplasmatic
   Paroxetine Mi [cytosol] -> Paroxetine Mi [periplasm]

876. Paroxetine Mi diffusion extracellular to periplasm
   Paroxetine Mi [extracellular space] <-> Paroxetine Mi [periplasm]

877. pitavastatin-glucuronide diffusion extracellular to periplasm
   pitavastatin-glucuronide [extracellular space] <-> pitavastatin-glucuronide [periplasm]

878. Glucuronate transport in via proton symport pitavastatin-glucuronide, periplasmatic
   H+ [periplasm] + pitavastatin-glucuronide [periplasm] -> H+ [cytosol] + pitavastatin-glucuronide [cytosol]

879. beta-glucuronidase reaction product export pitavastatin, periplasmatic
   pitavastatin [cytosol] -> pitavastatin [periplasm]

880. pitavastatin diffusion extracellular to periplasm
   pitavastatin [extracellular space] <-> pitavastatin [periplasm]

881. pravastatin glucuronide diffusion extracellular to periplasm
   pravastatin glucuronide [extracellular space] <-> pravastatin glucuronide [periplasm]

882. Glucuronate transport in via proton symport pravastatin glucuronide, periplasmatic
   H+ [periplasm] + pravastatin glucuronide [periplasm] -> H+ [cytosol] + pravastatin glucuronide [cytosol]

883. beta-glucuronidase reaction product export pravastatin, periplasmatic
   pravastatin [cytosol] -> pravastatin [periplasm]

884. pravastatin diffusion extracellular to periplasm
   pravastatin [extracellular space] <-> pravastatin [periplasm]

885. Pyridoxamine diffusion extracellular to periplasm
   Pyridoxamine [extracellular space] <-> Pyridoxamine [periplasm]

886. Pyridoxamine transport via ECF transporter, periplasmatic
   ATP [cytosol] + H2O [cytosol] + Pyridoxamine [periplasm] -> ADP [cytosol] + H+ [cytosol] + phosphate [cytosol] + Pyridoxamine [cytosol]

887. Pyridoxine diffusion extracellular to periplasm
   Pyridoxine [extracellular space] <-> Pyridoxine [periplasm]

888. Pyridoxine transport via ECF transporter, periplasmatic
   ATP [cytosol] + H2O [cytosol] + Pyridoxine [periplasm] -> ADP [cytosol] + H+ [cytosol] + phosphate [cytosol] + Pyridoxine [cytosol]

889. Pyridoxal diffusion extracellular to periplasm
   Pyridoxal [extracellular space] <-> Pyridoxal [periplasm]

890. Pyridoxal transport via ECF transporter, periplasmatic
   ATP [cytosol] + H2O [cytosol] + Pyridoxal [periplasm] -> ADP [cytosol] + H+ [cytosol] + phosphate [cytosol] + Pyridoxal [cytosol]

891. Ubiquinone-8 diffusion extracellular to periplasm
   Ubiquinone-8 [extracellular space] <-> Ubiquinone-8 [periplasm]

892. Lactam N-Glucuronide Of R406 diffusion extracellular to periplasm
   Lactam N-Glucuronide Of R406 [extracellular space] <-> Lactam N-Glucuronide Of R406 [periplasm]

893. Glucuronate transport in via proton symport Lactam N-Glucuronide Of R406, periplasmatic
   H+ [periplasm] + Lactam N-Glucuronide Of R406 [periplasm] -> H+ [cytosol] + Lactam N-Glucuronide Of R406 [cytosol]

894. beta-glucuronidase reaction product export R406, periplasmatic
   R406 [cytosol] -> R406 [periplasm]

895. R406 diffusion extracellular to periplasm
   R406 [extracellular space] <-> R406 [periplasm]

896. Glucuronide R529 diffusion extracellular to periplasm
   Glucuronide R529 [extracellular space] <-> Glucuronide R529 [periplasm]

897. Glucuronate transport in via proton symport Glucuronide R529, periplasmatic
   H+ [periplasm] + Glucuronide R529 [periplasm] -> H+ [cytosol] + Glucuronide R529 [cytosol]

898. beta-glucuronidase reaction product export R529, periplasmatic
   R529 [cytosol] -> R529 [periplasm]

899. R529 diffusion extracellular to periplasm
   R529 [extracellular space] <-> R529 [periplasm]

900. R788 (Fostamatinib) diffusion extracellular to periplasm
   R788 (Fostamatinib) [extracellular space] <-> R788 (Fostamatinib) [periplasm]

901. regorafenib-N-?î?Ö-glucuronide diffusion extracellular to periplasm
   regorafenib-N-ß-glucuronide [extracellular space] <-> regorafenib-N-ß-glucuronide [periplasm]

902. Glucuronate transport in via proton symport regorafenib-glucuronide, periplasmatic
   H+ [periplasm] + regorafenib-N-ß-glucuronide [periplasm] -> H+ [cytosol] + regorafenib-N-ß-glucuronide [cytosol]

903. beta-glucuronidase reaction product export regorafenib, periplasmatic
   Regorafenib [cytosol] -> Regorafenib [periplasm]

904. Regorafenib diffusion extracellular to periplasm
   Regorafenib [extracellular space] <-> Regorafenib [periplasm]

905. Repaglinide Acyl-Beta-D-Glucuronide diffusion extracellular to periplasm
   Repaglinide Acyl-Beta-D-Glucuronide [extracellular space] <-> Repaglinide Acyl-Beta-D-Glucuronide [periplasm]

906. Glucuronate transport in via proton symport Repaglinide Acyl-Beta-D-Glucuronide, periplasmatic
   H+ [periplasm] + Repaglinide Acyl-Beta-D-Glucuronide [periplasm] -> H+ [cytosol] + Repaglinide Acyl-Beta-D-Glucuronide [cytosol]

907. beta-glucuronidase reaction product export Repaglinide, periplasmatic
   Repaglinide [cytosol] -> Repaglinide [periplasm]

908. Repaglinide diffusion extracellular to periplasm
   Repaglinide [extracellular space] <-> Repaglinide [periplasm]

909. Riboflavin diffusion extracellular to periplasm
   Riboflavin [extracellular space] <-> Riboflavin [periplasm]

910. riboflavin transport in via proton symport reversible, periplasmatic
   H+ [periplasm] + Riboflavin [periplasm] <-> H+ [cytosol] + Riboflavin [cytosol]

911. D-ribose diffusion extracellular to periplasm
   D-ribose [extracellular space] <-> D-ribose [periplasm]

912. D-ribose transport via ABC system, periplasmatic, EC 3.6.3.17
   ATP [cytosol] + H2O [cytosol] + D-ribose [periplasm] -> ADP [cytosol] + H+ [cytosol] + phosphate [cytosol] + D-ribose [cytosol]

913. D-ribose transport out via ABC system, periplasmatic
   ATP [cytosol] + H2O [cytosol] + D-ribose [cytosol] -> ADP [cytosol] + H+ [cytosol] + phosphate [cytosol] + D-ribose [periplasm]

914. L-Rhamnose diffusion extracellular to periplasm
   L-Rhamnose [extracellular space] <-> L-Rhamnose [periplasm]

915. L-rhamnose transport via proton symport, periplasmatic
   H+ [periplasm] + L-Rhamnose [periplasm] <-> H+ [cytosol] + L-Rhamnose [cytosol]

916. SKF 104557 Carbamyl Glucuronide diffusion extracellular to periplasm
   SKF 104557 Carbamyl Glucuronide [extracellular space] <-> SKF 104557 Carbamyl Glucuronide [periplasm]

Subsystem: Transport, periplasmatic